target_model_Cluster06_t1pks (kaist-sbml/gem): Alternate Carbon Metabolism
Organism: an organism or community that the file does not name
97 reactions and 175 genes.

reaction | equation | compartment | EC | gene rule | PMID
5DGLCNR: 5-dehydro-D-gluconate reductase | H+ + NADPH + 5-Dehydro-D-gluconate <=> D-Gluconate + NADP+ | cytoplasm | 1.1.1, 1.1.1.69 | SAP1_RS18925 or SAP1_RS36100 or SAP1_RS37505 or SAP1_RS10165 or SAP1_RS13080 or SAP1_RS33310 or SAP1_RS34140 or SAP1_RS18390 or SAP1_RS37615 | -
GNK: gluconokinase | ATP + D-Gluconate => 6-Phospho-D-gluconate + H+ + ADP | cytoplasm | 2.7.1.12 | SAP1_RS34150 or SAP1_RS10180 | -
6PHBG: 6-phospho-beta-glucosidase | H2O + Salicin 6-phosphate => D-Glucose 6-phosphate + 2-(Hydroxymethyl)phenol | cytoplasm | 3.2.1.86 | SAP1_RS09290 or SAP1_RS27835 | -
PGMT: phosphoglucomutase | D-Glucose 1-phosphate <=> D-Glucose 6-phosphate | cytoplasm | 5.4.2.2, 5.4.2.5, 5.4.2.8 | SAP1_RS04495 | -
TRE6PS: alpha,alpha-trehalose-phosphate synthase (UDP-forming) | UDPglucose + D-Glucose 6-phosphate => UDP + alpha,alpha'-Trehalose 6-phosphate + H+ | cytoplasm | 2.4.1.15 | SAP1_RS20390 | -
TRE6PP: trehalose-phosphatase | alpha,alpha'-Trehalose 6-phosphate + H2O => Trehalose + Phosphate | cytoplasm | 3.1.3.12 | SAP1_RS20395 | -
MTI: maltose trehalose isomerase | Trehalose <=> Maltose | cytoplasm | 5.4.99.16 | SAP1_RS38075 or SAP1_RS14635 or SAP1_RS07035 or SAP1_RS30890 or SAP1_RS32535 or SAP1_RS09140 | -
AMALT1: Amylomaltase (maltotriose) | Maltose + Maltotriose => Maltotetraose + D-Glucose | cytoplasm | 2.4.1.25 | SAP1_RS27890 | -
XYLI2: xylose isomerase | D-Glucose <=> D-Fructose | cytoplasm | 5.3.1.5 | SAP1_RS36990 | -
HEX7: hexokinase (D-fructose:ATP) | ATP + D-Fructose => H+ + ADP + D-Fructose 6-phosphate | cytoplasm | 2.7.1.1, 2.7.1.4 | SAP1_RS32435 or SAP1_RS29515 | -
MAN6PI: mannose-6-phosphate isomerase | D-Mannose 6-phosphate <=> D-Fructose 6-phosphate | cytoplasm | 5.3.1.8 | SAP1_RS26115 | -
AMALT2: Amylomaltase (maltotetraose) | Maltotetraose + Maltose => Maltopentaose + D-Glucose | cytoplasm | 2.4.1.25 | SAP1_RS27890 | -
AMALT3: Amylomaltase (maltopentaose) | Maltopentaose + Maltose => D-Glucose + Maltohexaose | cytoplasm | 2.4.1.25 | SAP1_RS27890 | -
AMALT4: Amylomaltase (maltohexaose) | Maltohexaose + Maltose => Maltoheptaose + D-Glucose | cytoplasm | 2.4.1.25 | SAP1_RS27890 | -
MLTG5: Maltodextrin glucosidase (maltoheptaose) | Maltoheptaose + H2O => D-Glucose + Maltohexaose | cytoplasm | 3.2.1.20 | SAP1_RS13445 or SAP1_RS35890 or SAP1_RS38075 or SAP1_RS14635 or SAP1_RS07035 or SAP1_RS30890 or SAP1_RS32535 or SAP1_RS09140 | -
MLTG4: Maltodextrin glucosidase (maltohexaose) | H2O + Maltohexaose => D-Glucose + Maltopentaose | cytoplasm | 3.2.1.20 | SAP1_RS13445 or SAP1_RS35890 or SAP1_RS38075 or SAP1_RS14635 or SAP1_RS07035 or SAP1_RS30890 or SAP1_RS32535 or SAP1_RS09140 | -
MLTG3: Maltodextrin glucosidase (maltopentaose) | Maltopentaose + H2O => D-Glucose + Maltotetraose | cytoplasm | 3.2.1.20, 3.2.1.74 | SAP1_RS13445 or SAP1_RS35890 or SAP1_RS38075 or SAP1_RS14635 or SAP1_RS07035 or SAP1_RS30890 or SAP1_RS32535 or SAP1_RS09140 | -
MLTG2: Maltodextrin glucosidase (maltotetraose) | Maltotetraose + H2O => Maltotriose + D-Glucose | cytoplasm | - | SAP1_RS13445 or SAP1_RS35890 or SAP1_RS38075 or SAP1_RS14635 or SAP1_RS07035 or SAP1_RS30890 or SAP1_RS32535 or SAP1_RS09140 | -
MLTG1: Maltodextrin glucosidase (maltotriose) | H2O + Maltotriose => D-Glucose + Maltose | cytoplasm | 3.2.1.20 | SAP1_RS13445 or SAP1_RS35890 or SAP1_RS38075 or SAP1_RS14635 or SAP1_RS07035 or SAP1_RS30890 or SAP1_RS32535 or SAP1_RS09140 | -
MALT: alpha-glucosidase | H2O + Maltose => 2 D-Glucose | cytoplasm | 3.2.1.20 | SAP1_RS13445 or SAP1_RS35890 or SAP1_RS38075 or SAP1_RS14635 or SAP1_RS07035 or SAP1_RS30890 or SAP1_RS32535 or SAP1_RS09140 | -
MLTP1: Maltodextrin phosphorylase (maltopentaose) | Maltopentaose + Phosphate <=> D-Glucose 1-phosphate + Maltotetraose | cytoplasm | 2.4.1.1 | SAP1_RS14620 | -
MLTP2: Maltodextrin phosphorylase (maltohexaose) | Maltohexaose + Phosphate <=> Maltopentaose + D-Glucose 1-phosphate | cytoplasm | 2.4.1.1 | SAP1_RS14620 | -
MLTP3: Maltodextrin phosphorylase (maltoheptaose) | Maltoheptaose + Phosphate <=> D-Glucose 1-phosphate + Maltohexaose | cytoplasm | 2.4.1.1 | SAP1_RS14620 | -
UGLT: UDPglucose--hexose-1-phosphate uridylyltransferase | UDPglucose + alpha-D-Galactose 1-phosphate <=> D-Glucose 1-phosphate + UDPgalactose | cytoplasm | 2.7.7.12 | SAP1_RS18540 | -
UDPG4E: UDPglucose 4-epimerase | UDPglucose <=> UDPgalactose | cytoplasm | 5.1.3.2 | SAP1_RS18535 or SAP1_RS08830 or SAP1_RS11775 or SAP1_RS26305 or SAP1_RS24520 | -
AAMYLe: alpha-amylase | 1,4-alpha-D-glucan => Maltohexaose | extracellular | - | SAP1_RS30900 | -
MLTG4e: Maltodextrin glucosidase (maltohexaose) | Maltohexaose + H2O => D-Glucose + Maltopentaose | extracellular | - | SCO7019 or SAP1_RS30895 | -
MLTG3e: Maltodextrin glucosidase (maltopentaose) | H2O + Maltopentaose => D-Glucose + Maltotetraose | extracellular | - | SCO7019 or SAP1_RS30895 | -
MLTG2e: Maltodextrin glucosidase (maltotetraose) | Maltotetraose + H2O => Maltotriose + D-Glucose | extracellular | - | SCO7019 or SAP1_RS30895 | -
MLTG1e: Maltodextrin glucosidase (maltotriose) | Maltotriose + H2O => D-Glucose + Maltose | extracellular | 3.2.1.20 | SCO7019 or SAP1_RS30895 | -
ACM6PH: N-acetylmuramate 6-phosphate hydrolase | H2O + N-acetylmuramate 6-phosphate => D-Lactate + N-Acetyl-D-glucosamine 6-phosphate | cytoplasm | 4.2.1.126 | SAP1_RS20330 | -
AGDC: N-acetylglucosamine-6-phosphate deacetylase | H2O + N-Acetyl-D-glucosamine 6-phosphate => Acetate + D-Glucosamine 6-phosphate | cytoplasm | 3.5.1.25 | SAP1_RS20415 | -
G6PDA: glucosamine-6-phosphate deaminase | D-Glucosamine 6-phosphate + H2O => Ammonium + D-Fructose 6-phosphate | cytoplasm | 3.5.99.6 | SAP1_RS15725 | -
ALCD19: alcohol dehydrogenase (glycerol) | NADH + H+ + D-Glyceraldehyde <=> NAD+ + Glycerol | cytoplasm | 1.1.1.21, 1.1.1.72 | SAP1_RS17220 or SAP1_RS35810 or SAP1_RS06225 or SAP1_RS27600 or SAP1_RS30345 or SAP1_RS07460 or SAP1_RS07285 or SAP1_RS15540 | -
ALCD19y: alcohol dehydrogenase (glycerol, NADP) | H+ + D-Glyceraldehyde + NADPH <=> Glycerol + NADP+ | cytoplasm | 1.1.1.2, 1.1.1.21, 1.1.1.372 | SAP1_RS17220 or SAP1_RS07285 | -
GLYCDx: Glycerol dehydrogenase | NAD+ + Glycerol => NADH + H+ + Dihydroxyacetone | cytoplasm | 1.1.1.6 | SAP1_RS08815 | -
DHAK: dihydroxyacetone kinase | ATP + Dihydroxyacetone => H+ + ADP + Dihydroxyacetone phosphate | cytoplasm | 2.7.1.29 | SAP1_RS06925 | -
G3PD2: glycerol-3-phosphate dehydrogenase (NADP) | Glycerol 3-phosphate + NADP+ <=> H+ + NADPH + Dihydroxyacetone phosphate | cytoplasm | 1.1.1.94 | SAP1_RS13990 | -
TGBPA: Tagatose-bisphosphate aldolase | D-Tagatose 1,6-biphosphate <=> Dihydroxyacetone phosphate + Glyceraldehyde 3-phosphate | cytoplasm | 4.1.2.40 | SCO5848 and SAP1_RS07720 | -
GLYK: glycerol kinase | ATP + Glycerol => H+ + ADP + Glycerol 3-phosphate | cytoplasm | 2.7.1.30 | SAP1_RS35860 or SAP1_RS37095 or SAP1_RS34330 or SAP1_RS35860 or SAP1_RS37095 or SAP1_RS34330 | -
ALDD1: aldehyde dehydrogenase (formaldehyde, NAD) | H2O + Formaldehyde + NAD+ => 2 H+ + NADH + Formate | cytoplasm | 1.2.1.46 | SAP1_RS19205 or SAP1_RS06865 or SAP1_RS37240 or SAP1_RS05330 or SAP1_RS33240 | -
FDH: formate dehydrogenase | NAD+ + Formate => NADH + CO2 | cytoplasm | 1.2.1.2 | SAP1_RS09705 or SAP1_RS12220 or SAP1_RS32135 | -
FORCT: Formyl-CoA Transferase | Oxalate + Formyl-CoA <=> Oxalyl-CoA + Formate | cytoplasm | 2.8.3.16 | SAP1_RS09635 or SAP1_RS31915 | -
OXCDC: Oxalyl-CoA decarboxylase | H+ + Oxalyl-CoA => Formyl-CoA + CO2 | cytoplasm | 4.1.1.8 | SAP1_RS09630 or SAP1_RS05295 or SAP1_RS10960 or SAP1_RS10705 or SAP1_RS14280 | -
ALDD19x: aldehyde dehydrogenase (phenylacetaldehyde, NAD) | H2O + Phenylacetaldehyde + NAD+ => Phenylacetic acid + 2 H+ + NADH | cytoplasm | - | SAP1_RS17825 or SAP1_RS33980 or SAP1_RS06455 or SAP1_RS13545 or SAP1_RS13635 or SAP1_RS27635 or SAP1_RS35785 or SAP1_RS30250 or SAP1_RS04430 or SAP1_RS24095 or SAP1_RS17380 or SAP1_RS08625 or SAP1_RS19705 or SAP1_RS36740 or SAP1_RS13490 or SAP1_RS34645 or SAP1_RS36865 or SAP1_RS25945 or SAP1_RS36965 | -
PACCOAL: phenylacetate-CoA ligase | Phenylacetic acid + CoA + ATP => Diphosphate + AMP + Phenylacetyl-CoA | cytoplasm | 6.2.1.30 | SAP1_RS06790 | -
PACCOAE: ring 1,2-phenylacetyl-CoA epoxidase (NADPH) | NADPH + Phenylacetyl-CoA + O2 + H+ => H2O + Ring 1,2-epoxyphenylacetyl-CoA + NADP+ | cytoplasm | - | SAP1_RS22590 and SAP1_RS22585 and SAP1_RS22580 and SAP1_RS22575 and SAP1_RS22570 | -
REPHACCOAI: ring 1,2-epoxyphenylacetyl-CoA isomerase (oxepin-CoA forming) | Ring 1,2-epoxyphenylacetyl-CoA <=> 2-oxepin-2(3H)-ylideneacetyl-CoA | cytoplasm | - | SAP1_RS16230 | -
ALLTAMH: allantoate amidohydrolase | Allantoate + 2 H2O + 2 H+ => 2 Ammonium + (-)-Ureidoglycolate + CO2 | cytoplasm | 3.5.3.9 | SAP1_RS18125 | -
BGLU: b-glucosidase (cellobiose) | Cellobiose + H2O => 2 D-Glucose | cytoplasm | - | SAP1_RS14160 or SAP1_RS25780 or SAP1_RS28965 or SAP1_RS27175 or SAP1_RS09530 or SAP1_RS28965 or SAP1_RS27175 or SAP1_RS09530 or SCO6597 or SAP1_RS28965 or SAP1_RS27175 or SAP1_RS09530 or SAP1_RS28965 or SAP1_RS27175 or SAP1_RS09530 | -
DCH: diacetylchitobiose hydrolase | H2O + N,N'-diacetylchitobiose => 2 N-Acetyl-D-glucosamine | cytoplasm | - | SAP1_RS15730 or SAP1_RS27435 or SAP1_RS27255 or SAP1_RS26550 | -
DDGLK: 2-dehydro-3-deoxygluconokinase | ATP + 2-Dehydro-3-deoxy-D-gluconate => ADP + 2-Dehydro-3-deoxy-D-gluconate 6-phosphate + H+ | cytoplasm | 2.7.1.178, 2.7.1.45 | SAP1_RS17040 or SAP1_RS17040 | -
DRBK: Deoxyribokinase | Deoxyribose + ATP => H+ + ADP + 2-Deoxy-D-ribose 5-phosphate | cytoplasm | 2.7.1.15 | SAP1_RS27510 | -
DRPA: deoxyribose-phosphate aldolase | 2-Deoxy-D-ribose 5-phosphate => Glyceraldehyde 3-phosphate + Acetaldehyde | cytoplasm | 4.1.2.4 | SAP1_RS17375 | -
ALDD2x: aldehyde dehydrogenase (acetaldehyde, NAD) | H2O + Acetaldehyde + NAD+ => 2 H+ + NADH + Acetate | cytoplasm | 1.2.1.3, 1.2.1.5 | SAP1_RS17825 or SAP1_RS33980 or SAP1_RS06455 or SAP1_RS13545 or SAP1_RS13635 or SAP1_RS27635 or SAP1_RS35785 or SAP1_RS30250 or SAP1_RS04430 or SAP1_RS24095 or SAP1_RS17380 or SAP1_RS08625 or SAP1_RS19705 or SAP1_RS36740 or SAP1_RS13490 or SAP1_RS34645 or SAP1_RS36865 or SAP1_RS25945 or SAP1_RS36965 or SAP1_RS17825 or SAP1_RS33980 or SAP1_RS13545 or SAP1_RS13635 or SAP1_RS27635 or SAP1_RS35785 or SAP1_RS30250 or SAP1_RS04430 or SAP1_RS24095 or SAP1_RS17380 or SAP1_RS08625 or SAP1_RS19705 or SAP1_RS36740 or SAP1_RS13490 or SAP1_RS34645 or SAP1_RS36865 or SAP1_RS25945 or SAP1_RS36965 or SAP1_RS17825 or SAP1_RS33980 or SAP1_RS13545 or SAP1_RS13635 or SAP1_RS27635 or SAP1_RS35785 or SAP1_RS30250 or SAP1_RS04430 or SAP1_RS24095 or SAP1_RS17380 or SAP1_RS08625 or SAP1_RS19705 or SAP1_RS36740 or SAP1_RS13490 or SAP1_RS34645 or SAP1_RS36865 or SAP1_RS25945 or SAP1_RS36965 | -
PPM2: phosphopentomutase 2 (deoxyribose) | 2-Deoxy-D-ribose 1-phosphate <=> 2-Deoxy-D-ribose 5-phosphate | cytoplasm | 5.4.2.7 | SAP1_RS04495 | -
DTARTD: D(-)-tartrate dehydratase | D-tartrate => H2O + Oxaloacetate | cytoplasm | 4.2.1.81 | SAP1_RS16725 | -
EPMGH: epimelibiose galactohydrolase | H2O + Epimelibiose => D-Mannose + D-Galactose | cytoplasm | 3.2.1.22 | SCO0274 or SAP1_RS09290 | -
GALKr: galactokinase | ATP + D-Galactose <=> alpha-D-Galactose 1-phosphate + ADP + H+ | cytoplasm | 2.7.1.6 | SAP1_RS18530 | -
FRUK: fructose-1-phosphate kinase | ATP + D-Fructose 1-phosphate => H+ + ADP + D-Fructose 1,6-bisphosphate | cytoplasm | 2.7.1.56 | SAP1_RS20420 or SAP1_RS19110 | -
GALCTND: galactonate dehydratase | D-Galactonate => 2-Dehydro-3-deoxy-D-galactonate + H2O | cytoplasm | 4.2.1.140, 4.2.1.6 | SAP1_RS29845 | -
GALIGH: 1-alpha-D-Galactosyl-myo-inositol galactohydrolase | H2O + 1-alpha-D-Galactosyl-myo-inositol => D-Galactose + myo-Inositol | cytoplasm | 3.2.1.22 | SCO0274 or SAP1_RS09290 | -
GALS3: a-galactosidase (melibiose) | H2O + Melibiose => D-Galactose + D-Glucose | cytoplasm | 3.2.1.22 | SCO0274 or SAP1_RS09290 | -
GGLGH: galactosylglycerol galactohydrolase | Galactosylglycerol + H2O => Glycerol + D-Galactose | cytoplasm | 3.2.1.22 | SCO0274 or SAP1_RS09290 | -
GLCRD: glucarate dehydratase | D-Glucarate => 5-Dehydro-4-deoxy-D-glucarate + H2O | cytoplasm | 4.2.1.40 | SAP1_RS28880 | -
DHDGLCD: 5-dehydro-4-deoxyglucarate dehydratase | H+ + 5-Dehydro-4-deoxy-D-glucarate => CO2 + 2,5-Dioxopentanoate + H2O | cytoplasm | - | SAP1_RS32800 or SAP1_RS28875 | -
GLYALDDr: D-Glyceraldehyde dehydrogenase | H2O + D-Glyceraldehyde + NAD+ <=> 2 H+ + (R)-Glycerate + NADH | cytoplasm | 1.2.1.3 | SAP1_RS17825 or SAP1_RS33980 or SAP1_RS06455 or SAP1_RS13545 or SAP1_RS13635 or SAP1_RS27635 or SAP1_RS35785 or SAP1_RS30250 or SAP1_RS04430 or SAP1_RS24095 or SAP1_RS17380 or SAP1_RS08625 or SAP1_RS19705 or SAP1_RS36740 or SAP1_RS13490 or SAP1_RS34645 or SAP1_RS36865 or SAP1_RS25945 or SAP1_RS36965 or SAP1_RS17825 or SAP1_RS33980 or SAP1_RS13545 or SAP1_RS13635 or SAP1_RS27635 or SAP1_RS35785 or SAP1_RS30250 or SAP1_RS04430 or SAP1_RS24095 or SAP1_RS17380 or SAP1_RS08625 or SAP1_RS19705 or SAP1_RS36740 or SAP1_RS13490 or SAP1_RS34645 or SAP1_RS36865 or SAP1_RS25945 or SAP1_RS36965 or SAP1_RS17825 or SAP1_RS33980 or SAP1_RS13545 or SAP1_RS13635 or SAP1_RS27635 or SAP1_RS35785 or SAP1_RS30250 or SAP1_RS04430 or SAP1_RS24095 or SAP1_RS17380 or SAP1_RS08625 or SAP1_RS19705 or SAP1_RS36740 or SAP1_RS13490 or SAP1_RS34645 or SAP1_RS36865 or SAP1_RS25945 or SAP1_RS36965 | -
TRSARr: tartronate semialdehyde reductase | NADH + H+ + 2-Hydroxy-3-oxopropanoate <=> NAD+ + (R)-Glycerate | cytoplasm | 1.1.1, 1.1.1.60 | SAP1_RS10690 | -
GLYCTO1: Glycolate oxidase | Glycolate + O2 => Glyoxylate + Hydrogen peroxide | cytoplasm | 1.1.3.15 | SAP1_RS26650 or SAP1_RS07155 or SAP1_RS20090 or SAP1_RS07420 | -
GLYCTO3: Glycolate oxidase | Glycolate + Menaquinone 9 => Glyoxylate + Menaquinol 9 | cytoplasm | - | SAP1_RS26650 or SAP1_RS07155 or SAP1_RS20090 or SAP1_RS07420 | -
HPYRI: hydroxypyruvate isomerase | Hydroxypyruvate <=> 2-Hydroxy-3-oxopropanoate | cytoplasm | 5.3.1.22 | SAP1_RS10685 | -
IDOND: L-idonate 5-dehydrogenase | NADH + 5-Dehydro-D-gluconate + H+ <=> NAD+ + L-Idonate | cytoplasm | 1.1.1.264, 1.1.1.366 | SAP1_RS34135 | -
IDOND2: L-idonate 5-dehydrogenase (NADP) | H+ + NADPH + 5-Dehydro-D-gluconate => L-Idonate + NADP+ | cytoplasm | 1.1.1.264 | SAP1_RS34135 | -
LACZ: b-galactosidase | Lactose + H2O => D-Galactose + D-Glucose | cytoplasm | 3.2.1.108, 3.2.1.23 | SAP1_RS38510 or SAP1_RS07120 or SAP1_RS05655 or SAP1_RS07750 or SAP1_RS13460 or SAP1_RS38510 or SAP1_RS11050 or SAP1_RS09320 | -
LCADi: lactaldehyde dehydrogenase | H2O + L-Lactaldehyde + NAD+ => L-Lactate + 2 H+ + NADH | cytoplasm | 1.2.1.22 | SAP1_RS17825 or SAP1_RS33980 or SAP1_RS06455 or SAP1_RS13545 or SAP1_RS13635 or SAP1_RS27635 or SAP1_RS35785 or SAP1_RS30250 or SAP1_RS04430 or SAP1_RS24095 or SAP1_RS17380 or SAP1_RS08625 or SAP1_RS19705 or SAP1_RS36740 or SAP1_RS13490 or SAP1_RS34645 or SAP1_RS36865 or SAP1_RS25945 or SAP1_RS36965 | -
LYXI: Lyxose isomerase | L-Lyxose => L-Xylulose | cytoplasm | 5.3.1.- | SAP1_RS38170 | -
MELTGH: melibiitol galactohydrolase | H2O + Melibiitol => D-Galactose + D-Sorbitol | cytoplasm | 3.2.1.22 | SCO0274 or SAP1_RS09290 | -
SBTO: D-sorbitol oxidase | O2 + D-Sorbitol => D-Fructose + Hydrogen peroxide | cytoplasm | - | SAP1_RS11025 | -
MLTG5e: Maltodextrin glucosidase (maltoheptaose) | H2O + Maltoheptaose => D-Glucose + Maltohexaose | extracellular | - | SCO7019 or SAP1_RS30895 | -
OXDHCOAT: 3-oxo-5,6-dehydrosuberyl-CoA thiolase | 3-oxo-5,6-dehydrosuberyl-CoA + CoA => Acetyl-CoA + 2,3-dehydroadipyl-CoA | cytoplasm | 2.3.1.223 | (SAP1_RS16230 and SAP1_RS08925 and SAP1_RS09030 and SAP1_RS30200 and SAP1_RS18210 and SAP1_RS11745 and SAP1_RS36190 and SAP1_RS08535 and SAP1_RS14895 and SAP1_RS07410 and SAP1_RS31995) or SAP1_RS08925 or SAP1_RS09030 or SAP1_RS30200 or SAP1_RS18210 or SAP1_RS11745 or SAP1_RS36190 or SAP1_RS08535 or SAP1_RS14895 or SAP1_RS07410 or SAP1_RS31995 or SAP1_RS08925 or SAP1_RS30200 or SAP1_RS18210 or SAP1_RS11745 or SAP1_RS36190 or SAP1_RS08535 or SAP1_RS14895 or SAP1_RS07410 or SAP1_RS31995 | -
DHACOAH: 2,3-dehydroadipyl-CoA hydratase | H2O + 2,3-dehydroadipyl-CoA <=> (3S)-3-Hydroxyadipyl-CoA | cytoplasm | 4.2.1.17 | SAP1_RS08920 or SAP1_RS22615 or SAP1_RS34750 or SAP1_RS11750 or SAP1_RS10095 or SAP1_RS14965 | -
HADPCOADH3: 3-hydroxyadipyl-CoA dehydrogenase (NAD+) | (3S)-3-Hydroxyadipyl-CoA + NAD+ <=> H+ + 3-Oxoadipyl-CoA + NADH | cytoplasm | 1.1.1.157, 1.1.1.35 | SAP1_RS08920 or SAP1_RS22615 or SAP1_RS34750 or SAP1_RS10790 or SAP1_RS15060 or SAP1_RS10095 or SAP1_RS14965 or SAP1_RS08920 or SAP1_RS22615 or SAP1_RS34750 or SAP1_RS10790 or SAP1_RS15060 or SAP1_RS10095 or SAP1_RS14965 | -
3OXCOAT: 3-oxoadipyl-CoA thiolase | CoA + 3-Oxoadipyl-CoA => Succinyl-CoA + Acetyl-CoA | cytoplasm | 2.3.1.16, 2.3.1.174 | SAP1_RS08925 or SAP1_RS09030 or SAP1_RS30200 or SAP1_RS18210 or SAP1_RS11745 or SAP1_RS36190 or SAP1_RS08535 or SAP1_RS14895 or SAP1_RS07410 or SAP1_RS31995 or SAP1_RS08925 or SAP1_RS30200 or SAP1_RS18210 or SAP1_RS11745 or SAP1_RS36190 or SAP1_RS08535 or SAP1_RS14895 or SAP1_RS07410 or SAP1_RS31995 | -
PFK_2: Phosphofructokinase | ATP + D-Tagatose 6-phosphate => ADP + D-Tagatose 1,6-biphosphate + H+ | cytoplasm | 2.7.1.11, 2.7.1.144, 2.7.1.56 | SAP1_RS14730 or SAP1_RS36685 or SAP1_RS31405 or SAP1_RS14730 or SAP1_RS36685 or SAP1_RS31405 | -
PMANM: phosphomannomutase | D-Mannose 1-phosphate <=> D-Mannose 6-phosphate | cytoplasm | 5.4.2.8 | SAP1_RS26105 or SAP1_RS26050 or SAP1_RS35945 or SAP1_RS05585 | -
PPM: phosphopentomutase | alpha-D-Ribose 1-phosphate <=> alpha-D-Ribose 5-phosphate | cytoplasm | 5.4.2, 5.4.2.2, 5.4.2.7 | SAP1_RS04495 | -
RAFGH: raffinose galactohydrolase | H2O + Raffinose => D-Galactose + Sucrose | cytoplasm | 3.2.1, 3.2.1.22 | SCO0274 or SAP1_RS09290 | -
SUCR: sucrose hydrolyzing enzyme | H2O + Sucrose => D-Fructose + D-Glucose | cytoplasm | 2.4.1.10, 2.4.1.4, 2.4.1.9 | SAP1_RS13445 or SAP1_RS35890 or SAP1_RS38075 or SAP1_RS14635 or SAP1_RS07035 or SAP1_RS30890 or SAP1_RS32535 or SAP1_RS09140 | -
RBK: ribokinase | D-Ribose + ATP => alpha-D-Ribose 5-phosphate + H+ + ADP | cytoplasm | 2.7.1.15 | SAP1_RS27510 | -
RMK: rhamnulokinase | L-Rhamnulose + ATP => L-Rhamnulose 1-phosphate + H+ + ADP | cytoplasm | 2.7.1.5 | SAP1_RS38160 | -
TAUDO: Taurine dioxygenase | Taurine + O2 + 2-Oxoglutarate => Succinate + Sulfite + H+ + Aminoacetaldehyde + CO2 | cytoplasm | 1.14.11.17 | SAP1_RS06080 or SAP1_RS28015 | -
XYLI1: xylose isomerase | D-Xylose <=> D-Xylulose | cytoplasm | 5.3.1.5 | SAP1_RS36990 | -
XYLK: xylulokinase | ATP + D-Xylulose => H+ + D-Xylulose 5-phosphate + ADP | cytoplasm | 2.7.1.17 | SAP1_RS36985 | -
XYLTO: xylitol oxidase | Xylitol + O2 => D-Xylulose + Hydrogen peroxide | cytoplasm | - | SAP1_RS11025 | -
ACS2: acetyl-CoA synthase (propionate) | CoA + ATP + Propionate (n-C3:0) => Propanoyl-CoA + AMP + Diphosphate | cytoplasm | 6.2.1.17 | SAP1_RS20040 or SAP1_RS23835 or SAP1_RS03320 or SAP1_RS11965 or SAP1_RS35895 or SAP1_RS12105 | -
PTA2: Phosphate acetyltransferase | Propanoyl-CoA + Phosphate => CoA + Propanoyl phosphate | cytoplasm | 2.3.1.222, 2.3.1.8 | SAP1_RS14735 | -
PPAKr: Propionate kinase | ADP + Propanoyl phosphate <=> ATP + Propionate (n-C3:0) | cytoplasm | 2.7.2.15 | SAP1_RS14740 | -

Genes: SAP1_RS08925, SAP1_RS09030, SAP1_RS30200, SAP1_RS18210, SAP1_RS11745, SAP1_RS36190, SAP1_RS08535, SAP1_RS14895, SAP1_RS07410, SAP1_RS31995, SAP1_RS18925, SAP1_RS36100, SAP1_RS37505, SAP1_RS10165, SAP1_RS13080, SAP1_RS33310, SAP1_RS34140, SAP1_RS18390, SAP1_RS37615, SAP1_RS09290, SAP1_RS27835, SAP1_RS30900, SAP1_RS20330, SAP1_RS20040, SAP1_RS23835, SAP1_RS03320, SAP1_RS11965, SAP1_RS35895, SAP1_RS12105, SAP1_RS20415, SAP1_RS17220, SAP1_RS35810, SAP1_RS06225, SAP1_RS27600, SAP1_RS30345, SAP1_RS07460, SAP1_RS07285, SAP1_RS15540, SAP1_RS19205, SAP1_RS06865, SAP1_RS37240, SAP1_RS05330, SAP1_RS33240, SAP1_RS17825, SAP1_RS33980, SAP1_RS06455, SAP1_RS13545, SAP1_RS13635, SAP1_RS27635, SAP1_RS35785, SAP1_RS30250, SAP1_RS04430, SAP1_RS24095, SAP1_RS17380, SAP1_RS08625, SAP1_RS19705, SAP1_RS36740, SAP1_RS13490, SAP1_RS34645, SAP1_RS36865, SAP1_RS25945, SAP1_RS36965, SAP1_RS18125, SAP1_RS27890, SAP1_RS14160, SAP1_RS25780, SAP1_RS28965, SAP1_RS27175, SAP1_RS09530, SCO6597, SAP1_RS15730, SAP1_RS27435, SAP1_RS27255, SAP1_RS26550, SAP1_RS17040, SAP1_RS08920, SAP1_RS22615, SAP1_RS34750, SAP1_RS11750, SAP1_RS10095, SAP1_RS14965, SAP1_RS06925, SAP1_RS32800, SAP1_RS28875, SAP1_RS27510, SAP1_RS17375, SAP1_RS16725, SCO0274, SAP1_RS09705, SAP1_RS12220, SAP1_RS32135, SAP1_RS09635, SAP1_RS31915, SAP1_RS20420, SAP1_RS19110, SAP1_RS13990, SAP1_RS15725, SAP1_RS29845, SAP1_RS18530, SAP1_RS28880, SAP1_RS08815, SAP1_RS26650, SAP1_RS07155, SAP1_RS20090, SAP1_RS07420, SAP1_RS35860, SAP1_RS37095, SAP1_RS34330, SAP1_RS34150, SAP1_RS10180, SAP1_RS10790, SAP1_RS15060, SAP1_RS32435, SAP1_RS29515, SAP1_RS10685, SAP1_RS34135, SAP1_RS38510, SAP1_RS07120, SAP1_RS05655, SAP1_RS07750, SAP1_RS13460, SAP1_RS11050, SAP1_RS09320, SAP1_RS38170, SAP1_RS13445, SAP1_RS35890, SAP1_RS38075, SAP1_RS14635, SAP1_RS07035, SAP1_RS30890, SAP1_RS32535, SAP1_RS09140, SAP1_RS26115, SCO7019, SAP1_RS30895, SAP1_RS14620, SAP1_RS09630, SAP1_RS05295, SAP1_RS10960, SAP1_RS10705, SAP1_RS14280, SAP1_RS16230, SAP1_RS22590, SAP1_RS22585, SAP1_RS22580, SAP1_RS22575, SAP1_RS22570, SAP1_RS06790, SAP1_RS14730, SAP1_RS36685, SAP1_RS31405, SAP1_RS04495, SAP1_RS26105, SAP1_RS26050, SAP1_RS35945, SAP1_RS05585, SAP1_RS14740, SAP1_RS14735, SAP1_RS38160, SAP1_RS11025, SAP1_RS06080, SAP1_RS28015, SCO5848, SAP1_RS07720, SAP1_RS20395, SAP1_RS20390, SAP1_RS10690, SAP1_RS18535, SAP1_RS08830, SAP1_RS11775, SAP1_RS26305, SAP1_RS24520, SAP1_RS18540, SAP1_RS36990, SAP1_RS36985